Reactions with no subsystem in Komagataella phaffii GS115 (part 110 of 115)
Subsystem of modelPP_PH20 (edkerk/pcSecYeastSpecies), a genome-scale metabolic model of Komagataella phaffii GS115. It holds 18090 reactions and 849 genes.

17839. r_PAS_chr1-1_0292_peptide_translation
   1918 H2O + 959 ATP + 959 GTP + 13 L-Tyrosyl-tRNA(Tyr) + 34 L-Alanyl-tRNA(Ala) + 28 L-Arginyl-tRNA(Arg) + 14 L-Asparaginyl-tRNA(Asn) + 5 L-Cysteinyl-tRNA(Cys) + 19 L-Glutaminyl-tRNA(Gln) + 23 Glycyl-tRNA(Gly) + 8 L-Histidyl-tRNA(His) + 34 L-Isoleucyl-tRNA(Ile) + 49 L-Leucyl-tRNA(Leu) + 44 L-Lysine-tRNA (Lys) + 13 L-Methionyl-tRNA (Met) + 15 L-Phenylalanyl-tRNA(Phe) + 26 L-Prolyl-tRNA(Pro) + 33 L-Seryl-tRNA(Ser) + 29 L-Threonyl-tRNA(Thr) + 31 L-Valyl-tRNA(Val) + 28 L-Aspartyl-tRNA(Asp) + 33 L-Glutamyl-tRNA(Glu) -> 1918 H+ + 1918 Phosphate + 959 ADP + 959 GDP + 13 tRNA(Tyr) + 34 tRNA(Ala) + 28 tRNA(Arg) + 14 tRNA(Asn) + 5 tRNA(Cys) + 19 tRNA(Gln) + 23 tRNA(Gly) + 8 tRNA(His) + 34 tRNA(Ile) + 49 tRNA(Leu) + 44 tRNA(Lys) + 13 tRNA(Met) + 15 tRNA(Phe) + 26 tRNA(Pro) + 33 tRNA(Ser) + 29 tRNA(Thr) + 31 tRNA(Val) + 28 tRNA(Asp) + 33 tRNA (Glu) + PAS_chr1-1_0292_peptide  (cytoplasm)

17840. r_PAS_chr1-1_0302_peptide_translation
   486 H2O + 243 ATP + 243 GTP + 2 L-Tyrosyl-tRNA(Tyr) + 16 L-Alanyl-tRNA(Ala) + 15 L-Arginyl-tRNA(Arg) + 3 L-Asparaginyl-tRNA(Asn) + 7 L-Glutaminyl-tRNA(Gln) + 2 Glycyl-tRNA(Gly) + 2 L-Histidyl-tRNA(His) + 5 L-Isoleucyl-tRNA(Ile) + 13 L-Leucyl-tRNA(Leu) + 17 L-Lysine-tRNA (Lys) + 2 L-Methionyl-tRNA (Met) + L-Phenylalanyl-tRNA(Phe) + 3 L-Prolyl-tRNA(Pro) + 4 L-Seryl-tRNA(Ser) + 5 L-Threonyl-tRNA(Thr) + 9 L-Valyl-tRNA(Val) + 2 L-Aspartyl-tRNA(Asp) + 13 L-Glutamyl-tRNA(Glu) -> 486 H+ + 486 Phosphate + 243 ADP + 243 GDP + 2 tRNA(Tyr) + 16 tRNA(Ala) + 15 tRNA(Arg) + 3 tRNA(Asn) + 7 tRNA(Gln) + 2 tRNA(Gly) + 2 tRNA(His) + 5 tRNA(Ile) + 13 tRNA(Leu) + 17 tRNA(Lys) + 2 tRNA(Met) + tRNA(Phe) + 3 tRNA(Pro) + 4 tRNA(Ser) + 5 tRNA(Thr) + 9 tRNA(Val) + 2 tRNA(Asp) + 13 tRNA (Glu) + PAS_chr1-1_0302_peptide  (cytoplasm)

17841. r_PAS_chr1-1_0331_peptide_translation
   1262 H2O + 631 ATP + 631 GTP + 7 L-Tyrosyl-tRNA(Tyr) + 15 L-Alanyl-tRNA(Ala) + 23 L-Arginyl-tRNA(Arg) + 15 L-Asparaginyl-tRNA(Asn) + 4 L-Cysteinyl-tRNA(Cys) + 14 L-Glutaminyl-tRNA(Gln) + 15 Glycyl-tRNA(Gly) + 6 L-Histidyl-tRNA(His) + 14 L-Isoleucyl-tRNA(Ile) + 27 L-Leucyl-tRNA(Leu) + 42 L-Lysine-tRNA (Lys) + 7 L-Methionyl-tRNA (Met) + 11 L-Phenylalanyl-tRNA(Phe) + 18 L-Prolyl-tRNA(Pro) + 11 L-Seryl-tRNA(Ser) + 12 L-Threonyl-tRNA(Thr) + 4 L-Tryptophanyl-tRNA(Trp) + 23 L-Valyl-tRNA(Val) + 21 L-Aspartyl-tRNA(Asp) + 26 L-Glutamyl-tRNA(Glu) -> 1262 H+ + 1262 Phosphate + 631 ADP + 631 GDP + 7 tRNA(Tyr) + 15 tRNA(Ala) + 23 tRNA(Arg) + 15 tRNA(Asn) + 4 tRNA(Cys) + 14 tRNA(Gln) + 15 tRNA(Gly) + 6 tRNA(His) + 14 tRNA(Ile) + 27 tRNA(Leu) + 42 tRNA(Lys) + 7 tRNA(Met) + 11 tRNA(Phe) + 18 tRNA(Pro) + 11 tRNA(Ser) + 12 tRNA(Thr) + 4 tRNA(Trp) + 23 tRNA(Val) + 21 tRNA(Asp) + 26 tRNA (Glu) + PAS_chr1-1_0331_peptide  (cytoplasm)

17842. r_PAS_chr1-1_0335_peptide_translation
   1002 H2O + 501 ATP + 501 GTP + 4 L-Tyrosyl-tRNA(Tyr) + 16 L-Alanyl-tRNA(Ala) + 14 L-Arginyl-tRNA(Arg) + 6 L-Asparaginyl-tRNA(Asn) + 6 L-Cysteinyl-tRNA(Cys) + 9 L-Glutaminyl-tRNA(Gln) + 8 Glycyl-tRNA(Gly) + 7 L-Histidyl-tRNA(His) + 16 L-Isoleucyl-tRNA(Ile) + 26 L-Leucyl-tRNA(Leu) + 21 L-Lysine-tRNA (Lys) + 6 L-Methionyl-tRNA (Met) + 7 L-Phenylalanyl-tRNA(Phe) + 10 L-Prolyl-tRNA(Pro) + 24 L-Seryl-tRNA(Ser) + 16 L-Threonyl-tRNA(Thr) + L-Tryptophanyl-tRNA(Trp) + 21 L-Valyl-tRNA(Val) + 17 L-Aspartyl-tRNA(Asp) + 15 L-Glutamyl-tRNA(Glu) -> 1002 H+ + 1002 Phosphate + 501 ADP + 501 GDP + 4 tRNA(Tyr) + 16 tRNA(Ala) + 14 tRNA(Arg) + 6 tRNA(Asn) + 6 tRNA(Cys) + 9 tRNA(Gln) + 8 tRNA(Gly) + 7 tRNA(His) + 16 tRNA(Ile) + 26 tRNA(Leu) + 21 tRNA(Lys) + 6 tRNA(Met) + 7 tRNA(Phe) + 10 tRNA(Pro) + 24 tRNA(Ser) + 16 tRNA(Thr) + tRNA(Trp) + 21 tRNA(Val) + 17 tRNA(Asp) + 15 tRNA (Glu) + PAS_chr1-1_0335_peptide  (cytoplasm)

17843. r_PAS_chr1-1_0337_peptide_translation
   342 H2O + 171 ATP + 171 GTP + 3 L-Tyrosyl-tRNA(Tyr) + 4 L-Alanyl-tRNA(Ala) + 11 L-Arginyl-tRNA(Arg) + 6 L-Asparaginyl-tRNA(Asn) + 4 L-Cysteinyl-tRNA(Cys) + 2 L-Glutaminyl-tRNA(Gln) + 8 Glycyl-tRNA(Gly) + 3 L-Histidyl-tRNA(His) + L-Isoleucyl-tRNA(Ile) + 3 L-Leucyl-tRNA(Leu) + 11 L-Lysine-tRNA (Lys) + 5 L-Methionyl-tRNA (Met) + 3 L-Phenylalanyl-tRNA(Phe) + 2 L-Prolyl-tRNA(Pro) + 9 L-Seryl-tRNA(Ser) + 8 L-Threonyl-tRNA(Thr) + L-Tryptophanyl-tRNA(Trp) + L-Glutamyl-tRNA(Glu) -> 342 H+ + 342 Phosphate + 171 ADP + 171 GDP + 3 tRNA(Tyr) + 4 tRNA(Ala) + 11 tRNA(Arg) + 6 tRNA(Asn) + 4 tRNA(Cys) + 2 tRNA(Gln) + 8 tRNA(Gly) + 3 tRNA(His) + tRNA(Ile) + 3 tRNA(Leu) + 11 tRNA(Lys) + 5 tRNA(Met) + 3 tRNA(Phe) + 2 tRNA(Pro) + 9 tRNA(Ser) + 8 tRNA(Thr) + tRNA(Trp) + tRNA (Glu) + PAS_chr1-1_0337_peptide  (cytoplasm)

17844. r_PAS_chr1-1_0345_peptide_translation
   1194 H2O + 597 ATP + 597 GTP + 18 L-Tyrosyl-tRNA(Tyr) + 28 L-Alanyl-tRNA(Ala) + 21 L-Arginyl-tRNA(Arg) + 4 L-Asparaginyl-tRNA(Asn) + L-Cysteinyl-tRNA(Cys) + 12 L-Glutaminyl-tRNA(Gln) + 20 Glycyl-tRNA(Gly) + 8 L-Histidyl-tRNA(His) + 15 L-Isoleucyl-tRNA(Ile) + 23 L-Leucyl-tRNA(Leu) + 27 L-Lysine-tRNA (Lys) + 3 L-Methionyl-tRNA (Met) + 14 L-Phenylalanyl-tRNA(Phe) + 11 L-Prolyl-tRNA(Pro) + 12 L-Seryl-tRNA(Ser) + 18 L-Threonyl-tRNA(Thr) + 2 L-Tryptophanyl-tRNA(Trp) + 15 L-Valyl-tRNA(Val) + 17 L-Aspartyl-tRNA(Asp) + 29 L-Glutamyl-tRNA(Glu) -> 1194 H+ + 1194 Phosphate + 597 ADP + 597 GDP + 18 tRNA(Tyr) + 28 tRNA(Ala) + 21 tRNA(Arg) + 4 tRNA(Asn) + tRNA(Cys) + 12 tRNA(Gln) + 20 tRNA(Gly) + 8 tRNA(His) + 15 tRNA(Ile) + 23 tRNA(Leu) + 27 tRNA(Lys) + 3 tRNA(Met) + 14 tRNA(Phe) + 11 tRNA(Pro) + 12 tRNA(Ser) + 18 tRNA(Thr) + 2 tRNA(Trp) + 15 tRNA(Val) + 17 tRNA(Asp) + 29 tRNA (Glu) + PAS_chr1-1_0345_peptide  (cytoplasm)

17845. r_PAS_chr1-1_0349_peptide_translation
   1230 H2O + 615 ATP + 615 GTP + 8 L-Tyrosyl-tRNA(Tyr) + 16 L-Alanyl-tRNA(Ala) + 13 L-Arginyl-tRNA(Arg) + 9 L-Asparaginyl-tRNA(Asn) + 5 L-Cysteinyl-tRNA(Cys) + 14 L-Glutaminyl-tRNA(Gln) + 12 Glycyl-tRNA(Gly) + 10 L-Histidyl-tRNA(His) + 22 L-Isoleucyl-tRNA(Ile) + 32 L-Leucyl-tRNA(Leu) + 36 L-Lysine-tRNA (Lys) + 7 L-Methionyl-tRNA (Met) + 17 L-Phenylalanyl-tRNA(Phe) + 12 L-Prolyl-tRNA(Pro) + 26 L-Seryl-tRNA(Ser) + 15 L-Threonyl-tRNA(Thr) + L-Tryptophanyl-tRNA(Trp) + 16 L-Valyl-tRNA(Val) + 17 L-Aspartyl-tRNA(Asp) + 19 L-Glutamyl-tRNA(Glu) -> 1230 H+ + 1230 Phosphate + 615 ADP + 615 GDP + 8 tRNA(Tyr) + 16 tRNA(Ala) + 13 tRNA(Arg) + 9 tRNA(Asn) + 5 tRNA(Cys) + 14 tRNA(Gln) + 12 tRNA(Gly) + 10 tRNA(His) + 22 tRNA(Ile) + 32 tRNA(Leu) + 36 tRNA(Lys) + 7 tRNA(Met) + 17 tRNA(Phe) + 12 tRNA(Pro) + 26 tRNA(Ser) + 15 tRNA(Thr) + tRNA(Trp) + 16 tRNA(Val) + 17 tRNA(Asp) + 19 tRNA (Glu) + PAS_chr1-1_0349_peptide  (cytoplasm)

17846. r_PAS_chr1-1_0363_peptide_translation
   6674 H2O + 3337 ATP + 3337 GTP + 52 L-Tyrosyl-tRNA(Tyr) + 81 L-Alanyl-tRNA(Ala) + 75 L-Arginyl-tRNA(Arg) + 94 L-Asparaginyl-tRNA(Asn) + 20 L-Cysteinyl-tRNA(Cys) + 70 L-Glutaminyl-tRNA(Gln) + 81 Glycyl-tRNA(Gly) + 28 L-Histidyl-tRNA(His) + 103 L-Isoleucyl-tRNA(Ile) + 204 L-Leucyl-tRNA(Leu) + 87 L-Lysine-tRNA (Lys) + 29 L-Methionyl-tRNA (Met) + 74 L-Phenylalanyl-tRNA(Phe) + 59 L-Prolyl-tRNA(Pro) + 190 L-Seryl-tRNA(Ser) + 92 L-Threonyl-tRNA(Thr) + 10 L-Tryptophanyl-tRNA(Trp) + 87 L-Valyl-tRNA(Val) + 121 L-Aspartyl-tRNA(Asp) + 111 L-Glutamyl-tRNA(Glu) -> 6674 H+ + 6674 Phosphate + 3337 ADP + 3337 GDP + 52 tRNA(Tyr) + 81 tRNA(Ala) + 75 tRNA(Arg) + 94 tRNA(Asn) + 20 tRNA(Cys) + 70 tRNA(Gln) + 81 tRNA(Gly) + 28 tRNA(His) + 103 tRNA(Ile) + 204 tRNA(Leu) + 87 tRNA(Lys) + 29 tRNA(Met) + 74 tRNA(Phe) + 59 tRNA(Pro) + 190 tRNA(Ser) + 92 tRNA(Thr) + 10 tRNA(Trp) + 87 tRNA(Val) + 121 tRNA(Asp) + 111 tRNA (Glu) + PAS_chr1-1_0363_peptide  (cytoplasm)

17847. r_PAS_chr1-1_0364_peptide_translation
   950 H2O + 475 ATP + 475 GTP + 10 L-Tyrosyl-tRNA(Tyr) + 9 L-Alanyl-tRNA(Ala) + 12 L-Arginyl-tRNA(Arg) + 9 L-Asparaginyl-tRNA(Asn) + 3 L-Cysteinyl-tRNA(Cys) + 9 L-Glutaminyl-tRNA(Gln) + 13 Glycyl-tRNA(Gly) + 2 L-Histidyl-tRNA(His) + 16 L-Isoleucyl-tRNA(Ile) + 19 L-Leucyl-tRNA(Leu) + 26 L-Lysine-tRNA (Lys) + 4 L-Methionyl-tRNA (Met) + 9 L-Phenylalanyl-tRNA(Phe) + 9 L-Prolyl-tRNA(Pro) + 15 L-Seryl-tRNA(Ser) + 14 L-Threonyl-tRNA(Thr) + 2 L-Tryptophanyl-tRNA(Trp) + 21 L-Valyl-tRNA(Val) + 16 L-Aspartyl-tRNA(Asp) + 19 L-Glutamyl-tRNA(Glu) -> 950 H+ + 950 Phosphate + 475 ADP + 475 GDP + 10 tRNA(Tyr) + 9 tRNA(Ala) + 12 tRNA(Arg) + 9 tRNA(Asn) + 3 tRNA(Cys) + 9 tRNA(Gln) + 13 tRNA(Gly) + 2 tRNA(His) + 16 tRNA(Ile) + 19 tRNA(Leu) + 26 tRNA(Lys) + 4 tRNA(Met) + 9 tRNA(Phe) + 9 tRNA(Pro) + 15 tRNA(Ser) + 14 tRNA(Thr) + 2 tRNA(Trp) + 21 tRNA(Val) + 16 tRNA(Asp) + 19 tRNA (Glu) + PAS_chr1-1_0364_peptide  (cytoplasm)

17848. r_PAS_chr1-1_0377_peptide_translation
   2098 H2O + 1049 ATP + 1049 GTP + 14 L-Tyrosyl-tRNA(Tyr) + 20 L-Alanyl-tRNA(Ala) + 23 L-Arginyl-tRNA(Arg) + 28 L-Asparaginyl-tRNA(Asn) + 10 L-Cysteinyl-tRNA(Cys) + 20 L-Glutaminyl-tRNA(Gln) + 17 Glycyl-tRNA(Gly) + 17 L-Histidyl-tRNA(His) + 33 L-Isoleucyl-tRNA(Ile) + 44 L-Leucyl-tRNA(Leu) + 50 L-Lysine-tRNA (Lys) + 14 L-Methionyl-tRNA (Met) + 19 L-Phenylalanyl-tRNA(Phe) + 29 L-Prolyl-tRNA(Pro) + 51 L-Seryl-tRNA(Ser) + 34 L-Threonyl-tRNA(Thr) + 2 L-Tryptophanyl-tRNA(Trp) + 29 L-Valyl-tRNA(Val) + 38 L-Aspartyl-tRNA(Asp) + 32 L-Glutamyl-tRNA(Glu) -> 2098 H+ + 2098 Phosphate + 1049 ADP + 1049 GDP + 14 tRNA(Tyr) + 20 tRNA(Ala) + 23 tRNA(Arg) + 28 tRNA(Asn) + 10 tRNA(Cys) + 20 tRNA(Gln) + 17 tRNA(Gly) + 17 tRNA(His) + 33 tRNA(Ile) + 44 tRNA(Leu) + 50 tRNA(Lys) + 14 tRNA(Met) + 19 tRNA(Phe) + 29 tRNA(Pro) + 51 tRNA(Ser) + 34 tRNA(Thr) + 2 tRNA(Trp) + 29 tRNA(Val) + 38 tRNA(Asp) + 32 tRNA (Glu) + PAS_chr1-1_0377_peptide  (cytoplasm)

17849. r_PAS_chr1-1_0382_peptide_translation
   770 H2O + 385 ATP + 385 GTP + 7 L-Tyrosyl-tRNA(Tyr) + 8 L-Alanyl-tRNA(Ala) + 12 L-Arginyl-tRNA(Arg) + 12 L-Asparaginyl-tRNA(Asn) + 2 L-Cysteinyl-tRNA(Cys) + 6 L-Glutaminyl-tRNA(Gln) + 12 Glycyl-tRNA(Gly) + 5 L-Histidyl-tRNA(His) + 17 L-Isoleucyl-tRNA(Ile) + 12 L-Leucyl-tRNA(Leu) + 18 L-Lysine-tRNA (Lys) + 4 L-Methionyl-tRNA (Met) + 6 L-Phenylalanyl-tRNA(Phe) + 3 L-Prolyl-tRNA(Pro) + 12 L-Seryl-tRNA(Ser) + 9 L-Threonyl-tRNA(Thr) + 23 L-Valyl-tRNA(Val) + 9 L-Aspartyl-tRNA(Asp) + 15 L-Glutamyl-tRNA(Glu) -> 770 H+ + 770 Phosphate + 385 ADP + 385 GDP + 7 tRNA(Tyr) + 8 tRNA(Ala) + 12 tRNA(Arg) + 12 tRNA(Asn) + 2 tRNA(Cys) + 6 tRNA(Gln) + 12 tRNA(Gly) + 5 tRNA(His) + 17 tRNA(Ile) + 12 tRNA(Leu) + 18 tRNA(Lys) + 4 tRNA(Met) + 6 tRNA(Phe) + 3 tRNA(Pro) + 12 tRNA(Ser) + 9 tRNA(Thr) + 23 tRNA(Val) + 9 tRNA(Asp) + 15 tRNA (Glu) + PAS_chr1-1_0382_peptide  (cytoplasm)

17850. r_PAS_chr1-1_0414_peptide_translation
   854 H2O + 427 ATP + 427 GTP + 2 L-Tyrosyl-tRNA(Tyr) + 15 L-Alanyl-tRNA(Ala) + 20 L-Arginyl-tRNA(Arg) + 11 L-Asparaginyl-tRNA(Asn) + 10 L-Glutaminyl-tRNA(Gln) + 4 Glycyl-tRNA(Gly) + 4 L-Histidyl-tRNA(His) + 10 L-Isoleucyl-tRNA(Ile) + 16 L-Leucyl-tRNA(Leu) + 42 L-Lysine-tRNA (Lys) + 2 L-Methionyl-tRNA (Met) + 4 L-Phenylalanyl-tRNA(Phe) + 8 L-Prolyl-tRNA(Pro) + 13 L-Seryl-tRNA(Ser) + 8 L-Threonyl-tRNA(Thr) + 14 L-Valyl-tRNA(Val) + 10 L-Aspartyl-tRNA(Asp) + 20 L-Glutamyl-tRNA(Glu) -> 854 H+ + 854 Phosphate + 427 ADP + 427 GDP + 2 tRNA(Tyr) + 15 tRNA(Ala) + 20 tRNA(Arg) + 11 tRNA(Asn) + 10 tRNA(Gln) + 4 tRNA(Gly) + 4 tRNA(His) + 10 tRNA(Ile) + 16 tRNA(Leu) + 42 tRNA(Lys) + 2 tRNA(Met) + 4 tRNA(Phe) + 8 tRNA(Pro) + 13 tRNA(Ser) + 8 tRNA(Thr) + 14 tRNA(Val) + 10 tRNA(Asp) + 20 tRNA (Glu) + PAS_chr1-1_0414_peptide  (cytoplasm)

17851. r_PAS_chr1-1_0439_peptide_translation
   806 H2O + 403 ATP + 403 GTP + 6 L-Tyrosyl-tRNA(Tyr) + 17 L-Alanyl-tRNA(Ala) + 22 L-Arginyl-tRNA(Arg) + 5 L-Asparaginyl-tRNA(Asn) + 2 L-Cysteinyl-tRNA(Cys) + 8 L-Glutaminyl-tRNA(Gln) + 18 Glycyl-tRNA(Gly) + 5 L-Histidyl-tRNA(His) + 8 L-Isoleucyl-tRNA(Ile) + 15 L-Leucyl-tRNA(Leu) + 18 L-Lysine-tRNA (Lys) + 2 L-Methionyl-tRNA (Met) + 7 L-Phenylalanyl-tRNA(Phe) + 5 L-Prolyl-tRNA(Pro) + 20 L-Seryl-tRNA(Ser) + 12 L-Threonyl-tRNA(Thr) + 2 L-Tryptophanyl-tRNA(Trp) + 8 L-Valyl-tRNA(Val) + 5 L-Aspartyl-tRNA(Asp) + 16 L-Glutamyl-tRNA(Glu) -> 806 H+ + 806 Phosphate + 403 ADP + 403 GDP + 6 tRNA(Tyr) + 17 tRNA(Ala) + 22 tRNA(Arg) + 5 tRNA(Asn) + 2 tRNA(Cys) + 8 tRNA(Gln) + 18 tRNA(Gly) + 5 tRNA(His) + 8 tRNA(Ile) + 15 tRNA(Leu) + 18 tRNA(Lys) + 2 tRNA(Met) + 7 tRNA(Phe) + 5 tRNA(Pro) + 20 tRNA(Ser) + 12 tRNA(Thr) + 2 tRNA(Trp) + 8 tRNA(Val) + 5 tRNA(Asp) + 16 tRNA (Glu) + PAS_chr1-1_0439_peptide  (cytoplasm)

17852. r_PAS_chr1-1_0443_peptide_translation
   10230 H2O + 5115 ATP + 5115 GTP + 93 L-Tyrosyl-tRNA(Tyr) + 142 L-Alanyl-tRNA(Ala) + 121 L-Arginyl-tRNA(Arg) + 119 L-Asparaginyl-tRNA(Asn) + 41 L-Cysteinyl-tRNA(Cys) + 118 L-Glutaminyl-tRNA(Gln) + 65 Glycyl-tRNA(Gly) + 66 L-Histidyl-tRNA(His) + 171 L-Isoleucyl-tRNA(Ile) + 356 L-Leucyl-tRNA(Leu) + 165 L-Lysine-tRNA (Lys) + 52 L-Methionyl-tRNA (Met) + 125 L-Phenylalanyl-tRNA(Phe) + 71 L-Prolyl-tRNA(Pro) + 222 L-Seryl-tRNA(Ser) + 123 L-Threonyl-tRNA(Thr) + 20 L-Tryptophanyl-tRNA(Trp) + 163 L-Valyl-tRNA(Val) + 134 L-Aspartyl-tRNA(Asp) + 190 L-Glutamyl-tRNA(Glu) -> 10230 H+ + 10230 Phosphate + 5115 ADP + 5115 GDP + 93 tRNA(Tyr) + 142 tRNA(Ala) + 121 tRNA(Arg) + 119 tRNA(Asn) + 41 tRNA(Cys) + 118 tRNA(Gln) + 65 tRNA(Gly) + 66 tRNA(His) + 171 tRNA(Ile) + 356 tRNA(Leu) + 165 tRNA(Lys) + 52 tRNA(Met) + 125 tRNA(Phe) + 71 tRNA(Pro) + 222 tRNA(Ser) + 123 tRNA(Thr) + 20 tRNA(Trp) + 163 tRNA(Val) + 134 tRNA(Asp) + 190 tRNA (Glu) + PAS_chr1-1_0443_peptide  (cytoplasm)

17853. r_PAS_chr1-1_0446_peptide_translation
   1578 H2O + 789 ATP + 789 GTP + 11 L-Tyrosyl-tRNA(Tyr) + 19 L-Alanyl-tRNA(Ala) + 13 L-Arginyl-tRNA(Arg) + 15 L-Asparaginyl-tRNA(Asn) + 6 L-Cysteinyl-tRNA(Cys) + 10 L-Glutaminyl-tRNA(Gln) + 19 Glycyl-tRNA(Gly) + 12 L-Histidyl-tRNA(His) + 26 L-Isoleucyl-tRNA(Ile) + 36 L-Leucyl-tRNA(Leu) + 34 L-Lysine-tRNA (Lys) + 6 L-Methionyl-tRNA (Met) + 16 L-Phenylalanyl-tRNA(Phe) + 8 L-Prolyl-tRNA(Pro) + 45 L-Seryl-tRNA(Ser) + 27 L-Threonyl-tRNA(Thr) + 6 L-Tryptophanyl-tRNA(Trp) + 33 L-Valyl-tRNA(Val) + 26 L-Aspartyl-tRNA(Asp) + 26 L-Glutamyl-tRNA(Glu) -> 1578 H+ + 1578 Phosphate + 789 ADP + 789 GDP + 11 tRNA(Tyr) + 19 tRNA(Ala) + 13 tRNA(Arg) + 15 tRNA(Asn) + 6 tRNA(Cys) + 10 tRNA(Gln) + 19 tRNA(Gly) + 12 tRNA(His) + 26 tRNA(Ile) + 36 tRNA(Leu) + 34 tRNA(Lys) + 6 tRNA(Met) + 16 tRNA(Phe) + 8 tRNA(Pro) + 45 tRNA(Ser) + 27 tRNA(Thr) + 6 tRNA(Trp) + 33 tRNA(Val) + 26 tRNA(Asp) + 26 tRNA (Glu) + PAS_chr1-1_0446_peptide  (cytoplasm)

17854. r_PAS_chr1-3_0034_peptide_translation
   1362 H2O + 681 ATP + 681 GTP + 6 L-Tyrosyl-tRNA(Tyr) + 36 L-Alanyl-tRNA(Ala) + 26 L-Arginyl-tRNA(Arg) + 17 L-Asparaginyl-tRNA(Asn) + 2 L-Cysteinyl-tRNA(Cys) + 11 L-Glutaminyl-tRNA(Gln) + 26 Glycyl-tRNA(Gly) + 8 L-Histidyl-tRNA(His) + 22 L-Isoleucyl-tRNA(Ile) + 27 L-Leucyl-tRNA(Leu) + 28 L-Lysine-tRNA (Lys) + 5 L-Methionyl-tRNA (Met) + 8 L-Phenylalanyl-tRNA(Phe) + 16 L-Prolyl-tRNA(Pro) + 26 L-Seryl-tRNA(Ser) + 20 L-Threonyl-tRNA(Thr) + 4 L-Tryptophanyl-tRNA(Trp) + 29 L-Valyl-tRNA(Val) + 8 L-Aspartyl-tRNA(Asp) + 15 L-Glutamyl-tRNA(Glu) -> 1362 H+ + 1362 Phosphate + 681 ADP + 681 GDP + 6 tRNA(Tyr) + 36 tRNA(Ala) + 26 tRNA(Arg) + 17 tRNA(Asn) + 2 tRNA(Cys) + 11 tRNA(Gln) + 26 tRNA(Gly) + 8 tRNA(His) + 22 tRNA(Ile) + 27 tRNA(Leu) + 28 tRNA(Lys) + 5 tRNA(Met) + 8 tRNA(Phe) + 16 tRNA(Pro) + 26 tRNA(Ser) + 20 tRNA(Thr) + 4 tRNA(Trp) + 29 tRNA(Val) + 8 tRNA(Asp) + 15 tRNA (Glu) + PAS_chr1-3_0034_peptide  (cytoplasm)

17855. r_PAS_chr1-3_0056_peptide_translation
   514 H2O + 257 ATP + 257 GTP + 2 L-Tyrosyl-tRNA(Tyr) + 5 L-Alanyl-tRNA(Ala) + 17 L-Arginyl-tRNA(Arg) + 5 L-Asparaginyl-tRNA(Asn) + 6 L-Glutaminyl-tRNA(Gln) + 5 Glycyl-tRNA(Gly) + L-Histidyl-tRNA(His) + 6 L-Isoleucyl-tRNA(Ile) + 9 L-Leucyl-tRNA(Leu) + 25 L-Lysine-tRNA (Lys) + 5 L-Methionyl-tRNA (Met) + 2 L-Prolyl-tRNA(Pro) + 9 L-Seryl-tRNA(Ser) + 4 L-Threonyl-tRNA(Thr) + 2 L-Tryptophanyl-tRNA(Trp) + 4 L-Valyl-tRNA(Val) + 5 L-Aspartyl-tRNA(Asp) + 16 L-Glutamyl-tRNA(Glu) -> 514 H+ + 514 Phosphate + 257 ADP + 257 GDP + 2 tRNA(Tyr) + 5 tRNA(Ala) + 17 tRNA(Arg) + 5 tRNA(Asn) + 6 tRNA(Gln) + 5 tRNA(Gly) + tRNA(His) + 6 tRNA(Ile) + 9 tRNA(Leu) + 25 tRNA(Lys) + 5 tRNA(Met) + 2 tRNA(Pro) + 9 tRNA(Ser) + 4 tRNA(Thr) + 2 tRNA(Trp) + 4 tRNA(Val) + 5 tRNA(Asp) + 16 tRNA (Glu) + PAS_chr1-3_0056_peptide  (cytoplasm)

17856. r_PAS_chr1-3_0068_peptide_translation
   1254 H2O + 627 ATP + 627 GTP + 7 L-Tyrosyl-tRNA(Tyr) + 34 L-Alanyl-tRNA(Ala) + 12 L-Arginyl-tRNA(Arg) + 14 L-Asparaginyl-tRNA(Asn) + 8 L-Glutaminyl-tRNA(Gln) + 23 Glycyl-tRNA(Gly) + 4 L-Histidyl-tRNA(His) + 21 L-Isoleucyl-tRNA(Ile) + 24 L-Leucyl-tRNA(Leu) + 15 L-Lysine-tRNA (Lys) + 8 L-Methionyl-tRNA (Met) + 17 L-Phenylalanyl-tRNA(Phe) + 15 L-Prolyl-tRNA(Pro) + 21 L-Seryl-tRNA(Ser) + 17 L-Threonyl-tRNA(Thr) + 27 L-Valyl-tRNA(Val) + 19 L-Aspartyl-tRNA(Asp) + 27 L-Glutamyl-tRNA(Glu) -> 1254 H+ + 1254 Phosphate + 627 ADP + 627 GDP + 7 tRNA(Tyr) + 34 tRNA(Ala) + 12 tRNA(Arg) + 14 tRNA(Asn) + 8 tRNA(Gln) + 23 tRNA(Gly) + 4 tRNA(His) + 21 tRNA(Ile) + 24 tRNA(Leu) + 15 tRNA(Lys) + 8 tRNA(Met) + 17 tRNA(Phe) + 15 tRNA(Pro) + 21 tRNA(Ser) + 17 tRNA(Thr) + 27 tRNA(Val) + 19 tRNA(Asp) + 27 tRNA (Glu) + PAS_chr1-3_0068_peptide  (cytoplasm)

17857. r_PAS_chr1-3_0101_peptide_translation
   986 H2O + 493 ATP + 493 GTP + 5 L-Tyrosyl-tRNA(Tyr) + 18 L-Alanyl-tRNA(Ala) + 13 L-Arginyl-tRNA(Arg) + 13 L-Asparaginyl-tRNA(Asn) + 4 L-Cysteinyl-tRNA(Cys) + 12 L-Glutaminyl-tRNA(Gln) + 20 Glycyl-tRNA(Gly) + 4 L-Histidyl-tRNA(His) + 15 L-Isoleucyl-tRNA(Ile) + 26 L-Leucyl-tRNA(Leu) + 2 L-Lysine-tRNA (Lys) + 4 L-Methionyl-tRNA (Met) + 6 L-Phenylalanyl-tRNA(Phe) + 8 L-Prolyl-tRNA(Pro) + 20 L-Seryl-tRNA(Ser) + 17 L-Threonyl-tRNA(Thr) + L-Tryptophanyl-tRNA(Trp) + 28 L-Valyl-tRNA(Val) + 12 L-Aspartyl-tRNA(Asp) + 18 L-Glutamyl-tRNA(Glu) -> 986 H+ + 986 Phosphate + 493 ADP + 493 GDP + 5 tRNA(Tyr) + 18 tRNA(Ala) + 13 tRNA(Arg) + 13 tRNA(Asn) + 4 tRNA(Cys) + 12 tRNA(Gln) + 20 tRNA(Gly) + 4 tRNA(His) + 15 tRNA(Ile) + 26 tRNA(Leu) + 2 tRNA(Lys) + 4 tRNA(Met) + 6 tRNA(Phe) + 8 tRNA(Pro) + 20 tRNA(Ser) + 17 tRNA(Thr) + tRNA(Trp) + 28 tRNA(Val) + 12 tRNA(Asp) + 18 tRNA (Glu) + PAS_chr1-3_0101_peptide  (cytoplasm)

17858. r_PAS_chr1-3_0110_peptide_translation
   1926 H2O + 963 ATP + 963 GTP + 12 L-Tyrosyl-tRNA(Tyr) + 35 L-Alanyl-tRNA(Ala) + 20 L-Arginyl-tRNA(Arg) + 19 L-Asparaginyl-tRNA(Asn) + 7 L-Cysteinyl-tRNA(Cys) + 29 L-Glutaminyl-tRNA(Gln) + 30 Glycyl-tRNA(Gly) + 14 L-Histidyl-tRNA(His) + 25 L-Isoleucyl-tRNA(Ile) + 55 L-Leucyl-tRNA(Leu) + 22 L-Lysine-tRNA (Lys) + 4 L-Methionyl-tRNA (Met) + 15 L-Phenylalanyl-tRNA(Phe) + 19 L-Prolyl-tRNA(Pro) + 50 L-Seryl-tRNA(Ser) + 26 L-Threonyl-tRNA(Thr) + 4 L-Tryptophanyl-tRNA(Trp) + 36 L-Valyl-tRNA(Val) + 29 L-Aspartyl-tRNA(Asp) + 30 L-Glutamyl-tRNA(Glu) -> 1926 H+ + 1926 Phosphate + 963 ADP + 963 GDP + 12 tRNA(Tyr) + 35 tRNA(Ala) + 20 tRNA(Arg) + 19 tRNA(Asn) + 7 tRNA(Cys) + 29 tRNA(Gln) + 30 tRNA(Gly) + 14 tRNA(His) + 25 tRNA(Ile) + 55 tRNA(Leu) + 22 tRNA(Lys) + 4 tRNA(Met) + 15 tRNA(Phe) + 19 tRNA(Pro) + 50 tRNA(Ser) + 26 tRNA(Thr) + 4 tRNA(Trp) + 36 tRNA(Val) + 29 tRNA(Asp) + 30 tRNA (Glu) + PAS_chr1-3_0110_peptide  (cytoplasm)

17859. r_PAS_chr1-3_0112_peptide_translation
   862 H2O + 431 ATP + 431 GTP + 14 L-Alanyl-tRNA(Ala) + 15 L-Arginyl-tRNA(Arg) + 8 L-Asparaginyl-tRNA(Asn) + 2 L-Cysteinyl-tRNA(Cys) + 6 L-Glutaminyl-tRNA(Gln) + 14 Glycyl-tRNA(Gly) + 4 L-Histidyl-tRNA(His) + 11 L-Isoleucyl-tRNA(Ile) + 16 L-Leucyl-tRNA(Leu) + 44 L-Lysine-tRNA (Lys) + 5 L-Methionyl-tRNA (Met) + 8 L-Phenylalanyl-tRNA(Phe) + 5 L-Prolyl-tRNA(Pro) + 8 L-Seryl-tRNA(Ser) + 10 L-Threonyl-tRNA(Thr) + 8 L-Valyl-tRNA(Val) + 13 L-Aspartyl-tRNA(Asp) + 24 L-Glutamyl-tRNA(Glu) -> 862 H+ + 862 Phosphate + 431 ADP + 431 GDP + 14 tRNA(Ala) + 15 tRNA(Arg) + 8 tRNA(Asn) + 2 tRNA(Cys) + 6 tRNA(Gln) + 14 tRNA(Gly) + 4 tRNA(His) + 11 tRNA(Ile) + 16 tRNA(Leu) + 44 tRNA(Lys) + 5 tRNA(Met) + 8 tRNA(Phe) + 5 tRNA(Pro) + 8 tRNA(Ser) + 10 tRNA(Thr) + 8 tRNA(Val) + 13 tRNA(Asp) + 24 tRNA (Glu) + PAS_chr1-3_0112_peptide  (cytoplasm)

17860. r_PAS_chr1-3_0115_peptide_translation
   978 H2O + 489 ATP + 489 GTP + 7 L-Tyrosyl-tRNA(Tyr) + 27 L-Alanyl-tRNA(Ala) + 21 L-Arginyl-tRNA(Arg) + 4 L-Asparaginyl-tRNA(Asn) + L-Cysteinyl-tRNA(Cys) + 7 L-Glutaminyl-tRNA(Gln) + 17 Glycyl-tRNA(Gly) + 3 L-Histidyl-tRNA(His) + 13 L-Isoleucyl-tRNA(Ile) + 18 L-Leucyl-tRNA(Leu) + 18 L-Lysine-tRNA (Lys) + 6 L-Methionyl-tRNA (Met) + 9 L-Phenylalanyl-tRNA(Phe) + 10 L-Prolyl-tRNA(Pro) + 10 L-Seryl-tRNA(Ser) + 13 L-Threonyl-tRNA(Thr) + 27 L-Valyl-tRNA(Val) + 10 L-Aspartyl-tRNA(Asp) + 23 L-Glutamyl-tRNA(Glu) -> 978 H+ + 978 Phosphate + 489 ADP + 489 GDP + 7 tRNA(Tyr) + 27 tRNA(Ala) + 21 tRNA(Arg) + 4 tRNA(Asn) + tRNA(Cys) + 7 tRNA(Gln) + 17 tRNA(Gly) + 3 tRNA(His) + 13 tRNA(Ile) + 18 tRNA(Leu) + 18 tRNA(Lys) + 6 tRNA(Met) + 9 tRNA(Phe) + 10 tRNA(Pro) + 10 tRNA(Ser) + 13 tRNA(Thr) + 27 tRNA(Val) + 10 tRNA(Asp) + 23 tRNA (Glu) + PAS_chr1-3_0115_peptide  (cytoplasm)

17861. r_PAS_chr1-3_0123_peptide_translation
   1162 H2O + 581 ATP + 581 GTP + 6 L-Tyrosyl-tRNA(Tyr) + 11 L-Alanyl-tRNA(Ala) + 24 L-Arginyl-tRNA(Arg) + 10 L-Asparaginyl-tRNA(Asn) + 19 L-Glutaminyl-tRNA(Gln) + 8 Glycyl-tRNA(Gly) + 4 L-Histidyl-tRNA(His) + 11 L-Isoleucyl-tRNA(Ile) + 24 L-Leucyl-tRNA(Leu) + 45 L-Lysine-tRNA (Lys) + 4 L-Methionyl-tRNA (Met) + 13 L-Phenylalanyl-tRNA(Phe) + 8 L-Prolyl-tRNA(Pro) + 31 L-Seryl-tRNA(Ser) + 9 L-Threonyl-tRNA(Thr) + 10 L-Valyl-tRNA(Val) + 25 L-Aspartyl-tRNA(Asp) + 28 L-Glutamyl-tRNA(Glu) -> 1162 H+ + 1162 Phosphate + 581 ADP + 581 GDP + 6 tRNA(Tyr) + 11 tRNA(Ala) + 24 tRNA(Arg) + 10 tRNA(Asn) + 19 tRNA(Gln) + 8 tRNA(Gly) + 4 tRNA(His) + 11 tRNA(Ile) + 24 tRNA(Leu) + 45 tRNA(Lys) + 4 tRNA(Met) + 13 tRNA(Phe) + 8 tRNA(Pro) + 31 tRNA(Ser) + 9 tRNA(Thr) + 10 tRNA(Val) + 25 tRNA(Asp) + 28 tRNA (Glu) + PAS_chr1-3_0123_peptide  (cytoplasm)

17862. r_PAS_chr1-3_0151_peptide_translation
   4254 H2O + 2127 ATP + 2127 GTP + 37 L-Tyrosyl-tRNA(Tyr) + 43 L-Alanyl-tRNA(Ala) + 43 L-Arginyl-tRNA(Arg) + 65 L-Asparaginyl-tRNA(Asn) + 18 L-Cysteinyl-tRNA(Cys) + 34 L-Glutaminyl-tRNA(Gln) + 18 Glycyl-tRNA(Gly) + 15 L-Histidyl-tRNA(His) + 85 L-Isoleucyl-tRNA(Ile) + 149 L-Leucyl-tRNA(Leu) + 82 L-Lysine-tRNA (Lys) + 16 L-Methionyl-tRNA (Met) + 72 L-Phenylalanyl-tRNA(Phe) + 29 L-Prolyl-tRNA(Pro) + 107 L-Seryl-tRNA(Ser) + 48 L-Threonyl-tRNA(Thr) + 8 L-Tryptophanyl-tRNA(Trp) + 66 L-Valyl-tRNA(Val) + 62 L-Aspartyl-tRNA(Asp) + 66 L-Glutamyl-tRNA(Glu) -> 4254 H+ + 4254 Phosphate + 2127 ADP + 2127 GDP + 37 tRNA(Tyr) + 43 tRNA(Ala) + 43 tRNA(Arg) + 65 tRNA(Asn) + 18 tRNA(Cys) + 34 tRNA(Gln) + 18 tRNA(Gly) + 15 tRNA(His) + 85 tRNA(Ile) + 149 tRNA(Leu) + 82 tRNA(Lys) + 16 tRNA(Met) + 72 tRNA(Phe) + 29 tRNA(Pro) + 107 tRNA(Ser) + 48 tRNA(Thr) + 8 tRNA(Trp) + 66 tRNA(Val) + 62 tRNA(Asp) + 66 tRNA (Glu) + PAS_chr1-3_0151_peptide  (cytoplasm)

17863. r_PAS_chr1-3_0188_peptide_translation
   1806 H2O + 903 ATP + 903 GTP + 8 L-Tyrosyl-tRNA(Tyr) + 30 L-Alanyl-tRNA(Ala) + 21 L-Arginyl-tRNA(Arg) + 24 L-Asparaginyl-tRNA(Asn) + 2 L-Cysteinyl-tRNA(Cys) + 14 L-Glutaminyl-tRNA(Gln) + 25 Glycyl-tRNA(Gly) + 13 L-Histidyl-tRNA(His) + 34 L-Isoleucyl-tRNA(Ile) + 38 L-Leucyl-tRNA(Leu) + 25 L-Lysine-tRNA (Lys) + 6 L-Methionyl-tRNA (Met) + 16 L-Phenylalanyl-tRNA(Phe) + 19 L-Prolyl-tRNA(Pro) + 59 L-Seryl-tRNA(Ser) + 24 L-Threonyl-tRNA(Thr) + 7 L-Tryptophanyl-tRNA(Trp) + 29 L-Valyl-tRNA(Val) + 30 L-Aspartyl-tRNA(Asp) + 27 L-Glutamyl-tRNA(Glu) -> 1806 H+ + 1806 Phosphate + 903 ADP + 903 GDP + 8 tRNA(Tyr) + 30 tRNA(Ala) + 21 tRNA(Arg) + 24 tRNA(Asn) + 2 tRNA(Cys) + 14 tRNA(Gln) + 25 tRNA(Gly) + 13 tRNA(His) + 34 tRNA(Ile) + 38 tRNA(Leu) + 25 tRNA(Lys) + 6 tRNA(Met) + 16 tRNA(Phe) + 19 tRNA(Pro) + 59 tRNA(Ser) + 24 tRNA(Thr) + 7 tRNA(Trp) + 29 tRNA(Val) + 30 tRNA(Asp) + 27 tRNA (Glu) + PAS_chr1-3_0188_peptide  (cytoplasm)

17864. r_PAS_chr1-3_0193_peptide_translation
   1314 H2O + 657 ATP + 657 GTP + 12 L-Tyrosyl-tRNA(Tyr) + 22 L-Alanyl-tRNA(Ala) + 15 L-Arginyl-tRNA(Arg) + 16 L-Asparaginyl-tRNA(Asn) + 10 L-Cysteinyl-tRNA(Cys) + 14 L-Glutaminyl-tRNA(Gln) + 15 Glycyl-tRNA(Gly) + 8 L-Histidyl-tRNA(His) + 23 L-Isoleucyl-tRNA(Ile) + 24 L-Leucyl-tRNA(Leu) + 31 L-Lysine-tRNA (Lys) + 7 L-Methionyl-tRNA (Met) + 12 L-Phenylalanyl-tRNA(Phe) + 13 L-Prolyl-tRNA(Pro) + 26 L-Seryl-tRNA(Ser) + 11 L-Threonyl-tRNA(Thr) + 4 L-Tryptophanyl-tRNA(Trp) + 19 L-Valyl-tRNA(Val) + 24 L-Aspartyl-tRNA(Asp) + 22 L-Glutamyl-tRNA(Glu) -> 1314 H+ + 1314 Phosphate + 657 ADP + 657 GDP + 12 tRNA(Tyr) + 22 tRNA(Ala) + 15 tRNA(Arg) + 16 tRNA(Asn) + 10 tRNA(Cys) + 14 tRNA(Gln) + 15 tRNA(Gly) + 8 tRNA(His) + 23 tRNA(Ile) + 24 tRNA(Leu) + 31 tRNA(Lys) + 7 tRNA(Met) + 12 tRNA(Phe) + 13 tRNA(Pro) + 26 tRNA(Ser) + 11 tRNA(Thr) + 4 tRNA(Trp) + 19 tRNA(Val) + 24 tRNA(Asp) + 22 tRNA (Glu) + PAS_chr1-3_0193_peptide  (cytoplasm)

17865. r_PAS_chr1-3_0228_peptide_translation
   1146 H2O + 573 ATP + 573 GTP + 22 L-Alanyl-tRNA(Ala) + 24 L-Arginyl-tRNA(Arg) + 13 L-Asparaginyl-tRNA(Asn) + L-Cysteinyl-tRNA(Cys) + 12 L-Glutaminyl-tRNA(Gln) + 18 Glycyl-tRNA(Gly) + 5 L-Histidyl-tRNA(His) + 11 L-Isoleucyl-tRNA(Ile) + 23 L-Leucyl-tRNA(Leu) + 49 L-Lysine-tRNA (Lys) + 5 L-Methionyl-tRNA (Met) + 7 L-Phenylalanyl-tRNA(Phe) + 5 L-Prolyl-tRNA(Pro) + 15 L-Seryl-tRNA(Ser) + 15 L-Threonyl-tRNA(Thr) + 5 L-Tryptophanyl-tRNA(Trp) + 12 L-Valyl-tRNA(Val) + 14 L-Aspartyl-tRNA(Asp) + 30 L-Glutamyl-tRNA(Glu) -> 1146 H+ + 1146 Phosphate + 573 ADP + 573 GDP + 22 tRNA(Ala) + 24 tRNA(Arg) + 13 tRNA(Asn) + tRNA(Cys) + 12 tRNA(Gln) + 18 tRNA(Gly) + 5 tRNA(His) + 11 tRNA(Ile) + 23 tRNA(Leu) + 49 tRNA(Lys) + 5 tRNA(Met) + 7 tRNA(Phe) + 5 tRNA(Pro) + 15 tRNA(Ser) + 15 tRNA(Thr) + 5 tRNA(Trp) + 12 tRNA(Val) + 14 tRNA(Asp) + 30 tRNA (Glu) + PAS_chr1-3_0228_peptide  (cytoplasm)

17866. r_PAS_chr1-3_0258_peptide_translation
   1590 H2O + 795 ATP + 795 GTP + 4 L-Tyrosyl-tRNA(Tyr) + 21 L-Alanyl-tRNA(Ala) + 16 L-Arginyl-tRNA(Arg) + 25 L-Asparaginyl-tRNA(Asn) + 5 L-Cysteinyl-tRNA(Cys) + 29 L-Glutaminyl-tRNA(Gln) + 19 Glycyl-tRNA(Gly) + 6 L-Histidyl-tRNA(His) + 30 L-Isoleucyl-tRNA(Ile) + 47 L-Leucyl-tRNA(Leu) + 21 L-Lysine-tRNA (Lys) + 9 L-Methionyl-tRNA (Met) + 14 L-Phenylalanyl-tRNA(Phe) + 29 L-Prolyl-tRNA(Pro) + 27 L-Seryl-tRNA(Ser) + 13 L-Threonyl-tRNA(Thr) + 25 L-Valyl-tRNA(Val) + 26 L-Aspartyl-tRNA(Asp) + 31 L-Glutamyl-tRNA(Glu) -> 1590 H+ + 1590 Phosphate + 795 ADP + 795 GDP + 4 tRNA(Tyr) + 21 tRNA(Ala) + 16 tRNA(Arg) + 25 tRNA(Asn) + 5 tRNA(Cys) + 29 tRNA(Gln) + 19 tRNA(Gly) + 6 tRNA(His) + 30 tRNA(Ile) + 47 tRNA(Leu) + 21 tRNA(Lys) + 9 tRNA(Met) + 14 tRNA(Phe) + 29 tRNA(Pro) + 27 tRNA(Ser) + 13 tRNA(Thr) + 25 tRNA(Val) + 26 tRNA(Asp) + 31 tRNA (Glu) + PAS_chr1-3_0258_peptide  (cytoplasm)

17867. r_PAS_chr1-3_0272_peptide_translation
   2462 H2O + 1231 ATP + 1231 GTP + 21 L-Tyrosyl-tRNA(Tyr) + 38 L-Alanyl-tRNA(Ala) + 37 L-Arginyl-tRNA(Arg) + 22 L-Asparaginyl-tRNA(Asn) + 3 L-Cysteinyl-tRNA(Cys) + 26 L-Glutaminyl-tRNA(Gln) + 29 Glycyl-tRNA(Gly) + 10 L-Histidyl-tRNA(His) + 37 L-Isoleucyl-tRNA(Ile) + 75 L-Leucyl-tRNA(Leu) + 51 L-Lysine-tRNA (Lys) + 14 L-Methionyl-tRNA (Met) + 21 L-Phenylalanyl-tRNA(Phe) + 21 L-Prolyl-tRNA(Pro) + 48 L-Seryl-tRNA(Ser) + 32 L-Threonyl-tRNA(Thr) + 6 L-Tryptophanyl-tRNA(Trp) + 40 L-Valyl-tRNA(Val) + 45 L-Aspartyl-tRNA(Asp) + 39 L-Glutamyl-tRNA(Glu) -> 2462 H+ + 2462 Phosphate + 1231 ADP + 1231 GDP + 21 tRNA(Tyr) + 38 tRNA(Ala) + 37 tRNA(Arg) + 22 tRNA(Asn) + 3 tRNA(Cys) + 26 tRNA(Gln) + 29 tRNA(Gly) + 10 tRNA(His) + 37 tRNA(Ile) + 75 tRNA(Leu) + 51 tRNA(Lys) + 14 tRNA(Met) + 21 tRNA(Phe) + 21 tRNA(Pro) + 48 tRNA(Ser) + 32 tRNA(Thr) + 6 tRNA(Trp) + 40 tRNA(Val) + 45 tRNA(Asp) + 39 tRNA (Glu) + PAS_chr1-3_0272_peptide  (cytoplasm)

17868. r_PAS_chr1-3_0300_peptide_translation
   554 H2O + 277 ATP + 277 GTP + 2 L-Tyrosyl-tRNA(Tyr) + 14 L-Alanyl-tRNA(Ala) + 9 L-Arginyl-tRNA(Arg) + 8 L-Asparaginyl-tRNA(Asn) + 2 L-Cysteinyl-tRNA(Cys) + L-Glutaminyl-tRNA(Gln) + 17 Glycyl-tRNA(Gly) + 8 L-Isoleucyl-tRNA(Ile) + 9 L-Leucyl-tRNA(Leu) + 12 L-Lysine-tRNA (Lys) + 7 L-Methionyl-tRNA (Met) + 3 L-Phenylalanyl-tRNA(Phe) + 7 L-Prolyl-tRNA(Pro) + 10 L-Seryl-tRNA(Ser) + 3 L-Threonyl-tRNA(Thr) + 2 L-Tryptophanyl-tRNA(Trp) + 15 L-Valyl-tRNA(Val) + 5 L-Aspartyl-tRNA(Asp) + 4 L-Glutamyl-tRNA(Glu) -> 554 H+ + 554 Phosphate + 277 ADP + 277 GDP + 2 tRNA(Tyr) + 14 tRNA(Ala) + 9 tRNA(Arg) + 8 tRNA(Asn) + 2 tRNA(Cys) + tRNA(Gln) + 17 tRNA(Gly) + 8 tRNA(Ile) + 9 tRNA(Leu) + 12 tRNA(Lys) + 7 tRNA(Met) + 3 tRNA(Phe) + 7 tRNA(Pro) + 10 tRNA(Ser) + 3 tRNA(Thr) + 2 tRNA(Trp) + 15 tRNA(Val) + 5 tRNA(Asp) + 4 tRNA (Glu) + PAS_chr1-3_0300_peptide  (cytoplasm)

17869. r_PAS_chr1-4_0063_peptide_translation
   1270 H2O + 635 ATP + 635 GTP + 5 L-Tyrosyl-tRNA(Tyr) + 23 L-Alanyl-tRNA(Ala) + 11 L-Arginyl-tRNA(Arg) + 10 L-Asparaginyl-tRNA(Asn) + 5 L-Cysteinyl-tRNA(Cys) + 5 L-Glutaminyl-tRNA(Gln) + 19 Glycyl-tRNA(Gly) + 9 L-Histidyl-tRNA(His) + 17 L-Isoleucyl-tRNA(Ile) + 31 L-Leucyl-tRNA(Leu) + 23 L-Lysine-tRNA (Lys) + 5 L-Methionyl-tRNA (Met) + 9 L-Phenylalanyl-tRNA(Phe) + 9 L-Prolyl-tRNA(Pro) + 39 L-Seryl-tRNA(Ser) + 22 L-Threonyl-tRNA(Thr) + 11 L-Tryptophanyl-tRNA(Trp) + 27 L-Valyl-tRNA(Val) + 24 L-Aspartyl-tRNA(Asp) + 13 L-Glutamyl-tRNA(Glu) -> 1270 H+ + 1270 Phosphate + 635 ADP + 635 GDP + 5 tRNA(Tyr) + 23 tRNA(Ala) + 11 tRNA(Arg) + 10 tRNA(Asn) + 5 tRNA(Cys) + 5 tRNA(Gln) + 19 tRNA(Gly) + 9 tRNA(His) + 17 tRNA(Ile) + 31 tRNA(Leu) + 23 tRNA(Lys) + 5 tRNA(Met) + 9 tRNA(Phe) + 9 tRNA(Pro) + 39 tRNA(Ser) + 22 tRNA(Thr) + 11 tRNA(Trp) + 27 tRNA(Val) + 24 tRNA(Asp) + 13 tRNA (Glu) + PAS_chr1-4_0063_peptide  (cytoplasm)

17870. r_PAS_chr1-4_0117_peptide_translation
   790 H2O + 395 ATP + 395 GTP + 10 L-Tyrosyl-tRNA(Tyr) + 15 L-Alanyl-tRNA(Ala) + 9 L-Arginyl-tRNA(Arg) + 8 L-Asparaginyl-tRNA(Asn) + L-Cysteinyl-tRNA(Cys) + 5 L-Glutaminyl-tRNA(Gln) + 13 Glycyl-tRNA(Gly) + 6 L-Histidyl-tRNA(His) + 9 L-Isoleucyl-tRNA(Ile) + 22 L-Leucyl-tRNA(Leu) + 16 L-Lysine-tRNA (Lys) + 6 L-Methionyl-tRNA (Met) + 5 L-Phenylalanyl-tRNA(Phe) + 5 L-Prolyl-tRNA(Pro) + 12 L-Seryl-tRNA(Ser) + 13 L-Threonyl-tRNA(Thr) + 2 L-Tryptophanyl-tRNA(Trp) + 15 L-Valyl-tRNA(Val) + 18 L-Aspartyl-tRNA(Asp) + 7 L-Glutamyl-tRNA(Glu) -> 790 H+ + 790 Phosphate + 395 ADP + 395 GDP + 10 tRNA(Tyr) + 15 tRNA(Ala) + 9 tRNA(Arg) + 8 tRNA(Asn) + tRNA(Cys) + 5 tRNA(Gln) + 13 tRNA(Gly) + 6 tRNA(His) + 9 tRNA(Ile) + 22 tRNA(Leu) + 16 tRNA(Lys) + 6 tRNA(Met) + 5 tRNA(Phe) + 5 tRNA(Pro) + 12 tRNA(Ser) + 13 tRNA(Thr) + 2 tRNA(Trp) + 15 tRNA(Val) + 18 tRNA(Asp) + 7 tRNA (Glu) + PAS_chr1-4_0117_peptide  (cytoplasm)

17871. r_PAS_chr1-4_0211_peptide_translation
   730 H2O + 365 ATP + 365 GTP + 10 L-Tyrosyl-tRNA(Tyr) + 13 L-Alanyl-tRNA(Ala) + 10 L-Arginyl-tRNA(Arg) + 10 L-Asparaginyl-tRNA(Asn) + L-Cysteinyl-tRNA(Cys) + 5 L-Glutaminyl-tRNA(Gln) + 13 Glycyl-tRNA(Gly) + 4 L-Histidyl-tRNA(His) + 9 L-Isoleucyl-tRNA(Ile) + 17 L-Leucyl-tRNA(Leu) + 13 L-Lysine-tRNA (Lys) + 6 L-Methionyl-tRNA (Met) + 9 L-Phenylalanyl-tRNA(Phe) + 7 L-Prolyl-tRNA(Pro) + 9 L-Seryl-tRNA(Ser) + 11 L-Threonyl-tRNA(Thr) + L-Tryptophanyl-tRNA(Trp) + 14 L-Valyl-tRNA(Val) + 7 L-Aspartyl-tRNA(Asp) + 13 L-Glutamyl-tRNA(Glu) -> 730 H+ + 730 Phosphate + 365 ADP + 365 GDP + 10 tRNA(Tyr) + 13 tRNA(Ala) + 10 tRNA(Arg) + 10 tRNA(Asn) + tRNA(Cys) + 5 tRNA(Gln) + 13 tRNA(Gly) + 4 tRNA(His) + 9 tRNA(Ile) + 17 tRNA(Leu) + 13 tRNA(Lys) + 6 tRNA(Met) + 9 tRNA(Phe) + 7 tRNA(Pro) + 9 tRNA(Ser) + 11 tRNA(Thr) + tRNA(Trp) + 14 tRNA(Val) + 7 tRNA(Asp) + 13 tRNA (Glu) + PAS_chr1-4_0211_peptide  (cytoplasm)

17872. r_PAS_chr1-4_0235_peptide_translation
   274 H2O + 137 ATP + 137 GTP + 2 L-Alanyl-tRNA(Ala) + 10 L-Arginyl-tRNA(Arg) + 2 L-Asparaginyl-tRNA(Asn) + L-Cysteinyl-tRNA(Cys) + L-Glutaminyl-tRNA(Gln) + 5 Glycyl-tRNA(Gly) + 3 L-Isoleucyl-tRNA(Ile) + 6 L-Leucyl-tRNA(Leu) + 4 L-Lysine-tRNA (Lys) + 3 L-Methionyl-tRNA (Met) + L-Phenylalanyl-tRNA(Phe) + 2 L-Prolyl-tRNA(Pro) + 4 L-Seryl-tRNA(Ser) + 6 L-Threonyl-tRNA(Thr) + 9 L-Valyl-tRNA(Val) + 4 L-Aspartyl-tRNA(Asp) + 5 L-Glutamyl-tRNA(Glu) -> 274 H+ + 274 Phosphate + 137 ADP + 137 GDP + 2 tRNA(Ala) + 10 tRNA(Arg) + 2 tRNA(Asn) + tRNA(Cys) + tRNA(Gln) + 5 tRNA(Gly) + 3 tRNA(Ile) + 6 tRNA(Leu) + 4 tRNA(Lys) + 3 tRNA(Met) + tRNA(Phe) + 2 tRNA(Pro) + 4 tRNA(Ser) + 6 tRNA(Thr) + 9 tRNA(Val) + 4 tRNA(Asp) + 5 tRNA (Glu) + PAS_chr1-4_0235_peptide  (cytoplasm)

17873. r_PAS_chr1-4_0239_peptide_translation
   502 H2O + 251 ATP + 251 GTP + L-Tyrosyl-tRNA(Tyr) + 6 L-Alanyl-tRNA(Ala) + 10 L-Arginyl-tRNA(Arg) + 5 L-Asparaginyl-tRNA(Asn) + 4 L-Cysteinyl-tRNA(Cys) + 7 L-Glutaminyl-tRNA(Gln) + 9 Glycyl-tRNA(Gly) + 3 L-Histidyl-tRNA(His) + 10 L-Isoleucyl-tRNA(Ile) + 6 L-Leucyl-tRNA(Leu) + 15 L-Lysine-tRNA (Lys) + 2 L-Methionyl-tRNA (Met) + 7 L-Phenylalanyl-tRNA(Phe) + 5 L-Prolyl-tRNA(Pro) + 8 L-Seryl-tRNA(Ser) + 8 L-Threonyl-tRNA(Thr) + 8 L-Valyl-tRNA(Val) + 3 L-Aspartyl-tRNA(Asp) + 8 L-Glutamyl-tRNA(Glu) -> 502 H+ + 502 Phosphate + 251 ADP + 251 GDP + tRNA(Tyr) + 6 tRNA(Ala) + 10 tRNA(Arg) + 5 tRNA(Asn) + 4 tRNA(Cys) + 7 tRNA(Gln) + 9 tRNA(Gly) + 3 tRNA(His) + 10 tRNA(Ile) + 6 tRNA(Leu) + 15 tRNA(Lys) + 2 tRNA(Met) + 7 tRNA(Phe) + 5 tRNA(Pro) + 8 tRNA(Ser) + 8 tRNA(Thr) + 8 tRNA(Val) + 3 tRNA(Asp) + 8 tRNA (Glu) + PAS_chr1-4_0239_peptide  (cytoplasm)

17874. r_PAS_chr1-4_0262_peptide_translation
   1342 H2O + 671 ATP + 671 GTP + 19 L-Tyrosyl-tRNA(Tyr) + 19 L-Alanyl-tRNA(Ala) + 20 L-Arginyl-tRNA(Arg) + 20 L-Asparaginyl-tRNA(Asn) + 2 L-Cysteinyl-tRNA(Cys) + 14 L-Glutaminyl-tRNA(Gln) + 17 Glycyl-tRNA(Gly) + 11 L-Histidyl-tRNA(His) + 24 L-Isoleucyl-tRNA(Ile) + 35 L-Leucyl-tRNA(Leu) + 25 L-Lysine-tRNA (Lys) + 9 L-Methionyl-tRNA (Met) + 11 L-Phenylalanyl-tRNA(Phe) + 13 L-Prolyl-tRNA(Pro) + 19 L-Seryl-tRNA(Ser) + 6 L-Threonyl-tRNA(Thr) + 5 L-Tryptophanyl-tRNA(Trp) + 23 L-Valyl-tRNA(Val) + 24 L-Aspartyl-tRNA(Asp) + 19 L-Glutamyl-tRNA(Glu) -> 1342 H+ + 1342 Phosphate + 671 ADP + 671 GDP + 19 tRNA(Tyr) + 19 tRNA(Ala) + 20 tRNA(Arg) + 20 tRNA(Asn) + 2 tRNA(Cys) + 14 tRNA(Gln) + 17 tRNA(Gly) + 11 tRNA(His) + 24 tRNA(Ile) + 35 tRNA(Leu) + 25 tRNA(Lys) + 9 tRNA(Met) + 11 tRNA(Phe) + 13 tRNA(Pro) + 19 tRNA(Ser) + 6 tRNA(Thr) + 5 tRNA(Trp) + 23 tRNA(Val) + 24 tRNA(Asp) + 19 tRNA (Glu) + PAS_chr1-4_0262_peptide  (cytoplasm)

17875. r_PAS_chr1-4_0275_peptide_translation
   434 H2O + 217 ATP + 217 GTP + 5 L-Tyrosyl-tRNA(Tyr) + 5 L-Alanyl-tRNA(Ala) + 8 L-Arginyl-tRNA(Arg) + 6 L-Asparaginyl-tRNA(Asn) + 2 L-Glutaminyl-tRNA(Gln) + 10 Glycyl-tRNA(Gly) + 3 L-Histidyl-tRNA(His) + 8 L-Isoleucyl-tRNA(Ile) + 4 L-Leucyl-tRNA(Leu) + 11 L-Lysine-tRNA (Lys) + 4 L-Methionyl-tRNA (Met) + 4 L-Phenylalanyl-tRNA(Phe) + 3 L-Prolyl-tRNA(Pro) + 9 L-Seryl-tRNA(Ser) + 6 L-Threonyl-tRNA(Thr) + L-Tryptophanyl-tRNA(Trp) + 12 L-Valyl-tRNA(Val) + L-Aspartyl-tRNA(Asp) + 6 L-Glutamyl-tRNA(Glu) -> 434 H+ + 434 Phosphate + 217 ADP + 217 GDP + 5 tRNA(Tyr) + 5 tRNA(Ala) + 8 tRNA(Arg) + 6 tRNA(Asn) + 2 tRNA(Gln) + 10 tRNA(Gly) + 3 tRNA(His) + 8 tRNA(Ile) + 4 tRNA(Leu) + 11 tRNA(Lys) + 4 tRNA(Met) + 4 tRNA(Phe) + 3 tRNA(Pro) + 9 tRNA(Ser) + 6 tRNA(Thr) + tRNA(Trp) + 12 tRNA(Val) + tRNA(Asp) + 6 tRNA (Glu) + PAS_chr1-4_0275_peptide  (cytoplasm)

17876. r_PAS_chr1-4_0276_peptide_translation
   2058 H2O + 1029 ATP + 1029 GTP + 10 L-Tyrosyl-tRNA(Tyr) + 27 L-Alanyl-tRNA(Ala) + 25 L-Arginyl-tRNA(Arg) + 14 L-Asparaginyl-tRNA(Asn) + 9 L-Cysteinyl-tRNA(Cys) + 11 L-Glutaminyl-tRNA(Gln) + 41 Glycyl-tRNA(Gly) + 17 L-Histidyl-tRNA(His) + 27 L-Isoleucyl-tRNA(Ile) + 36 L-Leucyl-tRNA(Leu) + 38 L-Lysine-tRNA (Lys) + 12 L-Methionyl-tRNA (Met) + 13 L-Phenylalanyl-tRNA(Phe) + 26 L-Prolyl-tRNA(Pro) + 56 L-Seryl-tRNA(Ser) + 38 L-Threonyl-tRNA(Thr) + 16 L-Tryptophanyl-tRNA(Trp) + 46 L-Valyl-tRNA(Val) + 38 L-Aspartyl-tRNA(Asp) + 14 L-Glutamyl-tRNA(Glu) -> 2058 H+ + 2058 Phosphate + 1029 ADP + 1029 GDP + 10 tRNA(Tyr) + 27 tRNA(Ala) + 25 tRNA(Arg) + 14 tRNA(Asn) + 9 tRNA(Cys) + 11 tRNA(Gln) + 41 tRNA(Gly) + 17 tRNA(His) + 27 tRNA(Ile) + 36 tRNA(Leu) + 38 tRNA(Lys) + 12 tRNA(Met) + 13 tRNA(Phe) + 26 tRNA(Pro) + 56 tRNA(Ser) + 38 tRNA(Thr) + 16 tRNA(Trp) + 46 tRNA(Val) + 38 tRNA(Asp) + 14 tRNA (Glu) + PAS_chr1-4_0276_peptide  (cytoplasm)

17877. r_PAS_chr1-4_0277_peptide_translation
   1530 H2O + 765 ATP + 765 GTP + 18 L-Tyrosyl-tRNA(Tyr) + 16 L-Alanyl-tRNA(Ala) + 20 L-Arginyl-tRNA(Arg) + 20 L-Asparaginyl-tRNA(Asn) + 6 L-Cysteinyl-tRNA(Cys) + 15 L-Glutaminyl-tRNA(Gln) + 16 Glycyl-tRNA(Gly) + 3 L-Histidyl-tRNA(His) + 28 L-Isoleucyl-tRNA(Ile) + 36 L-Leucyl-tRNA(Leu) + 39 L-Lysine-tRNA (Lys) + 8 L-Methionyl-tRNA (Met) + 16 L-Phenylalanyl-tRNA(Phe) + 16 L-Prolyl-tRNA(Pro) + 27 L-Seryl-tRNA(Ser) + 16 L-Threonyl-tRNA(Thr) + 7 L-Tryptophanyl-tRNA(Trp) + 19 L-Valyl-tRNA(Val) + 28 L-Aspartyl-tRNA(Asp) + 28 L-Glutamyl-tRNA(Glu) -> 1530 H+ + 1530 Phosphate + 765 ADP + 765 GDP + 18 tRNA(Tyr) + 16 tRNA(Ala) + 20 tRNA(Arg) + 20 tRNA(Asn) + 6 tRNA(Cys) + 15 tRNA(Gln) + 16 tRNA(Gly) + 3 tRNA(His) + 28 tRNA(Ile) + 36 tRNA(Leu) + 39 tRNA(Lys) + 8 tRNA(Met) + 16 tRNA(Phe) + 16 tRNA(Pro) + 27 tRNA(Ser) + 16 tRNA(Thr) + 7 tRNA(Trp) + 19 tRNA(Val) + 28 tRNA(Asp) + 28 tRNA (Glu) + PAS_chr1-4_0277_peptide  (cytoplasm)

17878. r_PAS_chr1-4_0285_peptide_translation
   6470 H2O + 3235 ATP + 3235 GTP + 69 L-Tyrosyl-tRNA(Tyr) + 50 L-Alanyl-tRNA(Ala) + 47 L-Arginyl-tRNA(Arg) + 89 L-Asparaginyl-tRNA(Asn) + 10 L-Cysteinyl-tRNA(Cys) + 53 L-Glutaminyl-tRNA(Gln) + 45 Glycyl-tRNA(Gly) + 34 L-Histidyl-tRNA(His) + 115 L-Isoleucyl-tRNA(Ile) + 242 L-Leucyl-tRNA(Leu) + 119 L-Lysine-tRNA (Lys) + 20 L-Methionyl-tRNA (Met) + 101 L-Phenylalanyl-tRNA(Phe) + 60 L-Prolyl-tRNA(Pro) + 153 L-Seryl-tRNA(Ser) + 99 L-Threonyl-tRNA(Thr) + 23 L-Tryptophanyl-tRNA(Trp) + 92 L-Valyl-tRNA(Val) + 88 L-Aspartyl-tRNA(Asp) + 108 L-Glutamyl-tRNA(Glu) -> 6470 H+ + 6470 Phosphate + 3235 ADP + 3235 GDP + 69 tRNA(Tyr) + 50 tRNA(Ala) + 47 tRNA(Arg) + 89 tRNA(Asn) + 10 tRNA(Cys) + 53 tRNA(Gln) + 45 tRNA(Gly) + 34 tRNA(His) + 115 tRNA(Ile) + 242 tRNA(Leu) + 119 tRNA(Lys) + 20 tRNA(Met) + 101 tRNA(Phe) + 60 tRNA(Pro) + 153 tRNA(Ser) + 99 tRNA(Thr) + 23 tRNA(Trp) + 92 tRNA(Val) + 88 tRNA(Asp) + 108 tRNA (Glu) + PAS_chr1-4_0285_peptide  (cytoplasm)